Pathway: Two-component system - Halomonas sp. SS10-MC5
KEGG pathway hcam02020
Organism: Halomonas sp. SS10-MC5 (Prokaryotes > Bacteria > other Gammaproteobacteria > Halomonas)
Derived from the reference map by orthology, which does not show that the pathway is active here.
Class: Environmental Information Processing > Signal transduction

Interactions and regulation (reference wiring, genes placed by orthology)
  Key: -> activation, -| inhibition, => induced expression, =| repressed expression, --- binding, -+- dissociation, ..> indirect effect, -/- lost interaction, ... state change.
  Orthophosphate is linked to phoR (relation type not given)
  phoR -> phoB (phosphorylation)
  Nitrate/Nitrite is linked to I4484_01340 [narX] (relation type not given)
  I4484_01340 [narX] -> narL/I4484_12040 [narL]/I4484_03925 [narL] (phosphorylation)
  narL/I4484_12040 [narL]/I4484_03925 [narL] => I4484_01350 [narG]; narH; narJ; narI
  I4484_18005 [rstB] -> I4484_18010 [rstA] (phosphorylation)
  csrA => I4484_08465 [barA]
  I4484_08465 [barA] -> uvrY (phosphorylation)
  Copper is linked to I4484_06555 [cusS] (relation type not given)
  I4484_06555 [cusS] -> I4484_06560 [cusR] (phosphorylation)
  I4484_06560 [cusR] => I4484_06585 [cusF]; I4484_06575 [cusB]; I4484_06580 [cusA]
  I4484_15920 [baeS] -> I4484_15925 [baeR] (phosphorylation)
  L-Noradrenaline/L-Adrenaline -> I4484_05520 [qseC]
  I4484_05520 [qseC] -> I4484_05525 [qseB] (phosphorylation)
  I4484_05525 [qseB] => I4484_12570 [fliC]/I4484_12585 [fliC]; I4484_12235 [fliA]; motA/I4484_12220 [motA]; flhD; flhC
  Potassium cation -> I4484_06425 [kdpD]
  I4484_06425 [kdpD] -> I4484_06430 [kdpE] (phosphorylation)
  I4484_03165 [tctE] -> I4484_09520 [tctD]/I4484_03160 [tctD] (phosphorylation)
  I4484_09520 [tctD]/I4484_03160 [tctD] => I4484_05170 [tctA] group (I4484_05170 [tctA], I4484_05805 [tctA], I4484_09145 [tctA], I4484_09540 [tctA], I4484_16345 [tctA], I4484_18855 [tctA], I4484_01820 [tctA], I4484_02955 [tctA], I4484_03145 [tctA], I4484_03815 [tctA]); I4484_05165 [tctB] group (I4484_05165 [tctB], I4484_09535 [tctB], I4484_18860 [tctB], I4484_01815 [tctB], I4484_02960 [tctB], I4484_03150 [tctB], I4484_05810 [tctB]); I4484_18865 [tctC] group (I4484_18865 [tctC], I4484_05160 [tctC], I4484_09530 [tctC], I4484_01810 [tctC], I4484_03155 [tctC], I4484_05815 [tctC], I4484_05820 [tctC], I4484_03820 [tctC], I4484_16340 [tctC], I4484_02965 [tctC])
  Nitrogen is linked to I4484_01790 [glnL] (relation type not given)
  I4484_01790 [glnL] -> ntrC (phosphorylation)
  ntrC => glnA group (glnA, I4484_13765 [glnA], I4484_16745 [glnA], I4484_13730 [glnA])
  Succinate/(S)-Malate/L-Aspartate is linked to I4484_02065 [dctB] (relation type not given)
  I4484_02065 [dctB] -> I4484_02060 [dctD] (phosphorylation)
  L-Noradrenaline/L-Adrenaline is linked to I4484_05520 [qseC] (relation type not given)
  I4484_05520 [qseC] -> I4484_03110 [glrK] (indirect effect)
  I4484_03110 [glrK] -> the complex of glrR + I4484_13610 [rpoN] (phosphorylation)
  the complex of cheA + I4484_12290 [aer] group (I4484_12290 [aer], I4484_12295 [aer], I4484_08025 [tsr], I4484_08820 [tsr], I4484_12275 [tsr], I4484_12300 [tsr], I4484_08630 [mcp], I4484_10650 [mcp], I4484_12600 [mcp], I4484_13700 [mcp], I4484_20080 [mcp], I4484_02125 [mcp], I4484_04170 [mcp]) + I4484_12305 [cheW] -> cheY; I4484_12280 [cheB] (phosphorylation)
  I4484_12280 [cheB] -| I4484_12290 [aer] group (demethylation)
  I4484_12285 [cheR] -> I4484_12290 [aer] group (methylation)
  Oxygen is linked to I4484_06595 [fixL] (relation type not given)
  I4484_11190 [regB] -> I4484_11195 [regA] (phosphorylation)
  I4484_11195 [regA] => I4484_18680 [CYC]; petA; I4484_13495 [CYTB]; I4484_13490 [CYC1]; ccoN; ccoO; I4484_04475 [ccoQ]; ccoP; I4484_10090 [cydA]; cydB
  flgM -| I4484_12235 [fliA]

Genes
  phoR (I4484_20495): phosphate regulon sensor histidine kinase PhoR [K07636; EC 2.7.13.3]
  phoB (I4484_20490): phosphate regulon transcriptional regulator PhoB [K07657]
  I4484_08000: PstS family phosphate ABC transporter substrate-binding protein [K02040]
  I4484_20525: phosphate ABC transporter substrate-binding protein [K02040]
  I4484_18005: HAMP domain-containing protein [K07639; EC 2.7.13.3]
  I4484_18010: winged helix-turn-helix domain-containing protein [K07661]
  I4484_08425: DegQ family serine endoprotease [K04771; EC 3.4.21.107]
  I4484_15920: HAMP domain-containing protein [K07642; EC 2.7.13.3]
  I4484_15925: response regulator [K07664]
  I4484_06555: heavy metal sensor histidine kinase [K07644; EC 2.7.13.3]
  I4484_06560: heavy metal response regulator transcription factor [K07665]
  I4484_06585: copper-binding protein [K07810]
  I4484_06575: efflux RND transporter periplasmic adaptor subunit [K07798]
  I4484_06580: efflux RND transporter permease subunit [K07787]
  I4484_05520: sensor histidine kinase N-terminal domain-containing protein [K07645; EC 2.7.13.3]
  I4484_05525: response regulator transcription factor [K07666]
  flhD (I4484_12330): flagellar transcriptional regulator FlhD [K02403]
  flhC (I4484_12325): flagellar transcriptional regulator FlhC [K02402]
  I4484_12570: hypothetical protein [K02406]
  I4484_12585: flagellin FliC [K02406]
  I4484_12235: RNA polymerase sigma factor FliA [K02405]
  I4484_12220: MotA/TolQ/ExbB proton channel family protein [K02556]
  motA (I4484_12320): flagellar motor stator protein MotA [K02556]
  I4484_06425: ATP-binding protein [K07646; EC 2.7.13.3]
  I4484_06430: response regulator transcription factor [K07667]
  I4484_03165: sensor histidine kinase N-terminal domain-containing protein [K07649; EC 2.7.13.3]
  I4484_09520: response regulator transcription factor [K07774]
  I4484_03160: response regulator [K07774]
  I4484_05170: tripartite tricarboxylate transporter permease [K07793]
  I4484_05805: tripartite tricarboxylate transporter permease [K07793]
  I4484_09145: tripartite tricarboxylate transporter permease [K07793]
  I4484_09540: tripartite tricarboxylate transporter permease [K07793]
  I4484_16345: tripartite tricarboxylate transporter permease [K07793]
  I4484_18855: tripartite tricarboxylate transporter permease [K07793]
  I4484_01820: tripartite tricarboxylate transporter permease [K07793]
  I4484_02955: tripartite tricarboxylate transporter permease [K07793]
  I4484_03145: tripartite tricarboxylate transporter permease [K07793]
  I4484_03815: tripartite tricarboxylate transporter permease [K07793]
  I4484_05165: tripartite tricarboxylate transporter TctB family protein [K07794]
  I4484_09535: tripartite tricarboxylate transporter TctB family protein [K07794]
  I4484_18860: tripartite tricarboxylate transporter TctB family protein [K07794]
  I4484_01815: tripartite tricarboxylate transporter TctB family protein [K07794]
  I4484_02960: tripartite tricarboxylate transporter TctB family protein [K07794]
  I4484_03150: tripartite tricarboxylate transporter TctB family protein [K07794]
  I4484_05810: tripartite tricarboxylate transporter TctB family protein [K07794]
  I4484_18865: tripartite tricarboxylate transporter substrate binding protein [K07795]
  I4484_05160: tripartite tricarboxylate transporter substrate binding protein [K07795]
  I4484_09530: tripartite tricarboxylate transporter substrate binding protein [K07795]
  I4484_01810: tripartite tricarboxylate transporter substrate binding protein [K07795]
  I4484_03155: tripartite tricarboxylate transporter substrate binding protein [K07795]
  I4484_05815: tripartite tricarboxylate transporter substrate binding protein [K07795]
  I4484_05820: tripartite tricarboxylate transporter substrate binding protein [K07795]
  I4484_03820: tricarboxylate transporter [K07795]
  I4484_16340: hypothetical protein [K07795]
  I4484_02965: tripartite tricarboxylate transporter substrate binding protein [K07795]
  I4484_11475: COX15/CtaA family protein [K02259; EC 1.17.99.9]
  dnaA (I4484_00005): chromosomal replication initiator protein DnaA [K02313]
  I4484_20330: M15 family metallopeptidase [K08641; EC 3.4.13.22]
  I4484_02520: NAD-dependent malic enzyme [K00027; EC 1.1.1.38]
  I4484_10185: sensor histidine kinase [K08082; EC 2.7.13.3]
  I4484_01340: type IV pili methyl-accepting chemotaxis transducer N-terminal domain-containing protein [K07673; EC 2.7.13.3]
  I4484_12040: response regulator transcription factor [K07684]
  narL (I4484_01335): two-component system response regulator NarL [K07684]
  I4484_03925: response regulator transcription factor [K07684]
  I4484_01350: nitrate reductase subunit alpha [K00370; EC 1.7.5.1, 1.7.99.-]
  narH (I4484_01355): nitrate reductase subunit beta [K00371; EC 1.7.5.1, 1.7.99.-]
  narI (I4484_01365): respiratory nitrate reductase subunit gamma [K00374; EC 1.7.5.1, 1.7.99.-]
  narJ (I4484_01360): nitrate reductase molybdenum cofactor assembly chaperone [K00373]
  I4484_08465: response regulator [K07678; EC 2.7.13.3]
  uvrY (I4484_12790): UvrY/SirA/GacA family response regulator transcription factor [K07689]
  csrA (I4484_02910): carbon storage regulator CsrA [K03563]
  I4484_07710: hypothetical protein [K02651]
  cpaB (I4484_07725): Flp pilus assembly protein CpaB [K02279]
  I4484_07730: type II and III secretion system protein family protein [K02280]
  I4484_04055: type II and III secretion system protein family protein [K02280]
  I4484_07740: AAA family ATPase [K02282]
  I4484_07745: CpaF family protein [K02283; EC 7.4.2.8]
  I4484_07750: type II secretion system F family protein [K12510]
  I4484_07755: type II secretion system F family protein [K12511]
  I4484_02575: [protein-PII] uridylyltransferase [K00990; EC 2.7.7.59]
  I4484_01790: PAS domain-containing protein [K07708; EC 2.7.13.3]
  ntrC (I4484_01795): nitrogen regulation protein NR(I) [K07712]
  I4484_13765: glutamine synthetase [K01915; EC 6.3.1.2]
  I4484_16745: glutamine synthetase [K01915; EC 6.3.1.2]
  glnA (I4484_01780): glutamate--ammonia ligase [K01915; EC 6.3.1.2]
  I4484_13730: glutamine synthetase [K01915; EC 6.3.1.2]
  I4484_07890: CoA transferase subunit A [K01034; EC 2.8.3.8, 2.8.3.9]
  I4484_19165: short-chain fatty acid transporter [K02106]
  I4484_08045: acetyl-CoA C-acyltransferase [K00626; EC 2.3.1.9]
  I4484_18935: thiolase family protein [K00626; EC 2.3.1.9]
  I4484_19585: acetyl-CoA C-acetyltransferase [K00626; EC 2.3.1.9]
  I4484_02065: sensor histidine kinase [K10125; EC 2.7.13.3]
  I4484_02060: sigma-54-dependent Fis family transcriptional regulator [K10126]
  I4484_13610: RNA polymerase factor sigma-54 [K03092]
  I4484_03110: HAMP domain-containing histidine kinase [K07711; EC 2.7.13.3]
  glrR (I4484_03120): two-component system response regulator GlrR [K07715]
  I4484_12285: chemotaxis protein CheR [K00575; EC 2.1.1.80]
  I4484_08630: cache domain-containing protein [K03406]
  I4484_10650: methyl-accepting chemotaxis protein [K03406]
  I4484_12600: HAMP domain-containing protein [K03406]
  I4484_13700: MCP four helix bundle domain-containing protein [K03406]
  I4484_20080: HAMP domain-containing protein [K03406]
  I4484_02125: HAMP domain-containing protein [K03406]
  I4484_04170: cache domain-containing protein [K03406]
  I4484_08025: Tar ligand binding domain-containing protein [K05874]
  I4484_08820: Tar ligand binding domain-containing protein [K05874]
  I4484_12275: Tar ligand binding domain-containing protein [K05874]
  I4484_12300: HAMP domain-containing protein [K05874]
  I4484_12290: PAS domain-containing protein [K03776]
  I4484_12295: PAS domain-containing protein [K03776]
  I4484_12305: chemotaxis protein CheW [K03408]
  cheA (I4484_12310): chemotaxis protein CheA [K03407; EC 2.7.13.3]
  cheY (I4484_12270): chemotaxis response regulator CheY [K03413]
  I4484_12280: chemotaxis response regulator protein-glutamate methylesterase [K03412; EC 3.1.1.61, 3.5.1.44]
  I4484_05275: TRAP transporter substrate-binding protein [K11688]
  I4484_05270: TRAP transporter small permease [K11689]
  I4484_05265: TRAP transporter large permease [K11690]
  I4484_05840: TRAP transporter large permease [K11690]
  I4484_06680: TRAP transporter large permease [K11690]
  I4484_07670: TRAP transporter large permease [K11690]
  I4484_10275: TRAP transporter large permease [K11690]
  I4484_10520: TRAP transporter large permease subunit [K11690]
  I4484_11630: TRAP transporter large permease [K11690]
  I4484_16195: TRAP transporter large permease [K11690]
  I4484_16255: TRAP transporter large permease subunit [K11690]
  I4484_16580: TRAP transporter large permease [K11690]
  I4484_16815: TRAP transporter large permease [K11690]
  I4484_16975: TRAP transporter large permease [K11690]
  I4484_19955: TRAP transporter large permease [K11690]
  I4484_06595: PAS domain S-box protein [K14986; EC 2.7.13.3]
  glsB (I4484_20410): glutaminase B [K01425; EC 3.5.1.2]
  I4484_11190: HAMP domain-containing histidine kinase [K15011; EC 2.7.13.3]
  I4484_11195: response regulator transcription factor [K15012]
  petA (I4484_13500): ubiquinol-cytochrome c reductase iron-sulfur subunit [K00411; EC 7.1.1.8]
  I4484_13495: cytochrome bc complex cytochrome b subunit [K00412]
  I4484_13490: cytochrome c1 [K00413]
  I4484_18680: c-type cytochrome [K08738]
  ccoN (I4484_04485): cytochrome-c oxidase, cbb3-type subunit I [K00404; EC 7.1.1.9]
  ccoO (I4484_04480): cytochrome-c oxidase, cbb3-type subunit II [K00405]
  I4484_04475: cbb3-type cytochrome c oxidase subunit 3 [K00407]
  ccoP (I4484_04470): cytochrome-c oxidase, cbb3-type subunit III [K00406]
  I4484_10090: cytochrome ubiquinol oxidase subunit I [K00425; EC 7.1.1.7]
  cydB (I4484_10095): cytochrome d ubiquinol oxidase subunit II [K00426; EC 7.1.1.7]
  I4484_15510: TolC family outer membrane protein [K12340]
  I4484_11355: polysaccharide biosynthesis/export family protein [K01991]
  I4484_12500: polysaccharide biosynthesis/export family protein [K01991]
  I4484_00890: polysaccharide biosynthesis/export family protein [K01991]
  I4484_00885: low molecular weight phosphotyrosine protein phosphatase [K25307; EC 3.1.3.48]
  I4484_08175: low molecular weight phosphotyrosine protein phosphatase [K25307; EC 3.1.3.48]
  I4484_11350: low molecular weight phosphotyrosine protein phosphatase [K25307; EC 3.1.3.48]
  I4484_12495: low molecular weight phosphotyrosine protein phosphatase [K25307; EC 3.1.3.48]
  I4484_11345: polysaccharide biosynthesis tyrosine autokinase [K16692; EC 2.7.10.3]
  I4484_12490: polysaccharide biosynthesis tyrosine autokinase [K16692; EC 2.7.10.3]
  I4484_00895: polysaccharide biosynthesis tyrosine autokinase [K16692; EC 2.7.10.3]
  I4484_16100: PAS domain-containing protein [K20975; EC 2.7.13.3]
  flgM (I4484_12750): flagellar biosynthesis anti-sigma factor FlgM [K02398]
